Glutamate metabolism in Achromobacter xylosoxidans
Subsystem of Achromobacter xylosoxidans GCA_001559195.2 (cristalzucsd/Achromobacter_xylosoxidans), a genome-scale metabolic model of Achromobacter xylosoxidans. It holds 6 reactions and 12 genes.
The model file names no subsystems; reactions are grouped by the subsystem or pathway that their identifiers have in BiGG, VMH, KEGG or MetaCyc, so a group may be only a fragment of its pathway.

- H2O + L-Glutamine → Ammonium + L-Glutamate in the periplasm. Glutaminase (EC 6.3.5.2, 4.3.3.6, 6.3.5.5, 1.4.7.1, 6.3.5.4, 3.5.1.2, 6.3.4.2, 1.4.1.13, 3.5.1.38), encoded by (G_AMH05703__46__1 [AMH05703.1] and G_AUZ19242__46__1 [AUZ19242.1]) or G_AMH07513__46__1 [AMH07513.1] or G_AMH06320__46__1 [AMH06320.1] or G_AUZ18360__46__1 [AUZ18360.1] or G_AUZ18734__46__1 [AUZ18734.1] or G_AUZ20375__46__1 [AUZ20375.1] or G_AUZ18942__46__1 [AUZ18942.1]. Rhea 15892, 15889; KEGG R00256; MetaNetX MNXR100030.
- L-Glutamine + H2O → Ammonium + L-Glutamate in the cytoplasm. Glutaminase (EC 6.3.5.2, 4.3.3.6, 6.3.5.5, 1.4.7.1, 6.3.5.4, 3.5.1.2, 6.3.4.2, 1.4.1.13, 3.5.1.38), encoded by (G_AMH05703__46__1 [AMH05703.1] and G_AUZ19242__46__1 [AUZ19242.1]) or G_AMH07513__46__1 [AMH07513.1] or G_AMH06320__46__1 [AMH06320.1] or G_AUZ18360__46__1 [AUZ18360.1] or G_AUZ18734__46__1 [AUZ18734.1] or G_AUZ20375__46__1 [AUZ20375.1] or G_AUZ18942__46__1 [AUZ18942.1]. Rhea 15892, 15889; KEGG R00256; MetaNetX MNXR100030.
- H+ + L-Glutamate → 4-Aminobutanoate + CO2 in the cytoplasm. Glutamate Decarboxylase (EC 4.1.1.15), encoded by G_AUZ19739__46__1 [AUZ19739.1]. Rhea 17787, 17785; KEGG R00261; MetaNetX MNXR95942.
- Nicotinamide adenine dinucleotide phosphate + L-Glutamate + H2O ⇌ 2-Oxoglutarate + H+ + Ammonium + Nicotinamide adenine dinucleotide phosphate - reduced in the cytoplasm. Glutamate dehydrogenase (NADP) (EC 1.4.1.13, 1.4.1.3, 1.4.1.4), encoded by G_AMH05382__46__1 [AMH05382.1] or G_AMH07561__46__1 [AMH07561.1] or (G_AMH05703__46__1 [AMH05703.1] and G_AUZ19242__46__1 [AUZ19242.1]). Rhea 11613, 11614; KEGG R00248; MetaNetX MNXR100086.
- 2-Oxoglutarate + H+ + L-Glutamine + Nicotinamide adenine dinucleotide phosphate - reduced → Nicotinamide adenine dinucleotide phosphate + 2 L-Glutamate in the cytoplasm. Glutamate synthase (NADPH) (EC 1.4.1.13), encoded by G_AMH05703__46__1 [AMH05703.1] and G_AUZ19242__46__1 [AUZ19242.1]. Rhea 15503, 15501; KEGG R00114; MetaNetX MNXR100291.
- Ammonium + ATP + L-Glutamate → H+ + ADP + Phosphate + L-Glutamine in the cytoplasm. Glutamine synthetase (EC 6.3.1.2), encoded by G_AMH07022__46__1 [AMH07022.1]. Rhea 16172, 16171; KEGG R00253; MetaNetX MNXR100024.

Genes: G_AMH05703__46__1, G_AUZ19242__46__1, G_AMH07513__46__1, G_AMH06320__46__1, G_AUZ18360__46__1, G_AUZ18734__46__1, G_AUZ20375__46__1, G_AUZ18942__46__1, G_AUZ19739__46__1, G_AMH05382__46__1, G_AMH07561__46__1, G_AMH07022__46__1